Glycerophospholipid Metabolism in Escherichia coli str. K-12 substr. MG1655 (part 1 of 2)
Subsystem of OptFlux repository model iAF1260, a genome-scale metabolic model of Escherichia coli str. K-12 substr. MG1655. It holds 225 reactions and 20 genes.

1. aldose reductase acetol (ALR4x)
   Acetol + H + Nicotinamide adenine dinucleotide reduced => R Propane 1 2 diol + NAD+  (cytosol)
   Genes: gldA

2. Glycerophosphodiester phosphodiesterase Glycerophosphocholine (GPDDA1), EC 3.1.4.46
   sn Glycero 3 phosphocholine + H2O => Choline + Glycerol 3 phosphate + H  (cytosol)
   Genes: ugpQ

3. glycerol 3 phosphate acyltransferase C120 (G3PAT120), EC 2.3.1.15
   Dodecanoyl ACP n C120ACP + Glycerol 3 phosphate => 1 dodecanoyl sn glycerol 3 phosphate + acyl carrier protein  (cytosol)
   Genes: plsB

4. 1 tetradecanoyl sn glycerol 3 phosphate O acyltransferase n C120 (AGPAT120), EC 2.3.1.51
   1 dodecanoyl sn glycerol 3 phosphate + Dodecanoyl ACP n C120ACP => acyl carrier protein + 1 2 didodecanoyl sn glycerol 3 phosphate  (cytosol)
   Genes: plsC

5. CDP diacylglycerol synthetase n C120 (DASYN120), EC 2.7.7.41
   CTP + H + 1 2 didodecanoyl sn glycerol 3 phosphate => CDP 1 2 didodecanoylglycerol + Diphosphate  (cytosol)
   Genes: cdsA

6. CDP Diacylglycerol pyrophostatase n C120 (CDAPPA120), EC 3.6.1.26
   CDP 1 2 didodecanoylglycerol + H2O => CMP + 2 H + 1 2 didodecanoyl sn glycerol 3 phosphate  (cytosol)
   Genes: cdh

7. Phosphatidate phosphatase n C120 (PAPA120), EC 3.1.3.4
   H2O + 1 2 didodecanoyl sn glycerol 3 phosphate => 1 2 Diacyl sn glycerol didodecanoyl n C120 + Phosphate  (cytosol)
   Genes: pgpB

8. diacylglycerol kinase n C120 (DAGK120), EC 2.7.1.107
   1 2 Diacyl sn glycerol didodecanoyl n C120 + ATP => ADP + H + 1 2 didodecanoyl sn glycerol 3 phosphate  (cytosol)
   Genes: dgkA

9. Phosphatidylglycerol synthase n C120 (PGSA120), EC 2.7.8.5
   CDP 1 2 didodecanoylglycerol + Glycerol 3 phosphate => CMP + H + Phosphatidylglycerophosphate didodecanoyl n C120  (cytosol)
   Genes: pgsA

10. phosphatidylglycerol phosphate phosphatase n C140 (PGPP120), EC 3.1.3.27
   H2O + Phosphatidylglycerophosphate didodecanoyl n C120 => Phosphatidylglycerol didodecanoyl n C120 + Phosphate  (cytosol)
   Genes: pgpA or pgpB

11. Lysophospholipase L2 acyltransferase 2 acyl glycerophosphoethanolamine n C120 (LPLIPAL2ATE120)
   2 Acyl sn glycero 3 phosphoethanolamine n C120 + Phosphatidylglycerol didodecanoyl n C120 => acyl phosphatidylglycerol n C120 + sn Glycero 3 phosphoethanolamine  (cytosol)
   Genes: pldB

12. Glycerophosphodiester phosphodiesterase Glycerophosphoethanolamine (GPDDA2), EC 3.1.4.46
   sn Glycero 3 phosphoethanolamine + H2O => Ethanolamine + Glycerol 3 phosphate + H  (cytosol)
   Genes: ugpQ

13. glycerol 3 phosphate acyltransferase C140 (G3PAT140), EC 2.3.1.15
   Glycerol 3 phosphate + Myristoyl ACP n C140ACP => 1 tetradecanoyl sn glycerol 3 phosphate + acyl carrier protein  (cytosol)
   Genes: plsB

14. 1 tetradecanoyl sn glycerol 3 phosphate O acyltransferase n C140 (AGPAT140), EC 2.3.1.51
   1 tetradecanoyl sn glycerol 3 phosphate + Myristoyl ACP n C140ACP => acyl carrier protein + 1 2 ditetradecanoyl sn glycerol 3 phosphate  (cytosol)
   Genes: plsC

15. CDP diacylglycerol synthetase n C140 (DASYN140), EC 2.7.7.41
   CTP + H + 1 2 ditetradecanoyl sn glycerol 3 phosphate => CDP 1 2 ditetradecanoylglycerol + Diphosphate  (cytosol)
   Genes: cdsA

16. CDP Diacylglycerol pyrophostatase n C140 (CDAPPA140), EC 3.6.1.26
   CDP 1 2 ditetradecanoylglycerol + H2O => CMP + 2 H + 1 2 ditetradecanoyl sn glycerol 3 phosphate  (cytosol)
   Genes: cdh

17. Phosphatidate phosphatase n C140 (PAPA140), EC 3.1.3.4
   H2O + 1 2 ditetradecanoyl sn glycerol 3 phosphate => 1 2 Diacyl sn glycerol ditetradecanoyl n C140 + Phosphate  (cytosol)
   Genes: pgpB

18. diacylglycerol kinase n C140 (DAGK140), EC 2.7.1.107
   1 2 Diacyl sn glycerol ditetradecanoyl n C140 + ATP => ADP + H + 1 2 ditetradecanoyl sn glycerol 3 phosphate  (cytosol)
   Genes: dgkA

19. Phosphatidylglycerol synthase n C140 (PGSA140), EC 2.7.8.5
   CDP 1 2 ditetradecanoylglycerol + Glycerol 3 phosphate => CMP + H + Phosphatidylglycerophosphate ditetradecanoyl n C140  (cytosol)
   Genes: pgsA

20. phosphatidylglycerol phosphate phosphatase n C140 (PGPP140), EC 3.1.3.27
   H2O + Phosphatidylglycerophosphate ditetradecanoyl n C140 => Phosphatidylglycerol ditetradecanoyl n C140 + Phosphate  (cytosol)
   Genes: pgpA or pgpB

21. Lysophospholipase L2 acyltransferase 2 acyl glycerophosphoethanolamine n C140 (LPLIPAL2ATE140)
   2 Acyl sn glycero 3 phosphoethanolamine n C140 + Phosphatidylglycerol ditetradecanoyl n C140 => acyl phosphatidylglycerol n C140 + sn Glycero 3 phosphoethanolamine  (cytosol)
   Genes: pldB

22. Lysophospholipase L2 acyltransferase 2 acyl glycerophosphoglycerol n C140 (LPLIPAL2ATG140)
   2 Acyl sn glycero 3 phosphoglycerol n C140 + Phosphatidylglycerol ditetradecanoyl n C140 => acyl phosphatidylglycerol n C140 + Glycerophosphoglycerol  (cytosol)
   Genes: pldB

23. Glycerophosphodiester phosphodiesterase Glycerophosphoglycerol (GPDDA4), EC 3.1.4.46
   Glycerophosphoglycerol + H2O => Glycerol + Glycerol 3 phosphate + H  (cytosol)
   Genes: ugpQ

24. glycerol 3 phosphate acyltransferase C141 (G3PAT141), EC 2.3.1.15
   Glycerol 3 phosphate + cis tetradec 7 enoyl acyl carrier protein n C141 => 1 tetradec 7 enoyl sn glycerol 3 phosphate + acyl carrier protein  (cytosol)
   Genes: plsB

25. 1 tetradec 7 enoyl sn glycerol 3 phosphate O acyltransferase n C141 (AGPAT141), EC 2.3.1.51
   1 tetradec 7 enoyl sn glycerol 3 phosphate + cis tetradec 7 enoyl acyl carrier protein n C141 => acyl carrier protein + 1 2 ditetradec 7 enoyl sn glycerol 3 phosphate  (cytosol)
   Genes: plsC

26. CDP diacylglycerol synthetase n C141 (DASYN141), EC 2.7.7.41
   CTP + H + 1 2 ditetradec 7 enoyl sn glycerol 3 phosphate => CDP 1 2 ditetradec 7 enoylglycerol + Diphosphate  (cytosol)
   Genes: cdsA

27. CDP Diacylglycerol pyrophostatase n C141 (CDAPPA141), EC 3.6.1.26
   CDP 1 2 ditetradec 7 enoylglycerol + H2O => CMP + 2 H + 1 2 ditetradec 7 enoyl sn glycerol 3 phosphate  (cytosol)
   Genes: cdh

28. Phosphatidate phosphatase n C141 (PAPA141), EC 3.1.3.4
   H2O + 1 2 ditetradec 7 enoyl sn glycerol 3 phosphate => 1 2 Diacyl sn glycerol ditetradec 7 enoyl n C141 + Phosphate  (cytosol)
   Genes: pgpB

29. diacylglycerol kinase n C141 (DAGK141), EC 2.7.1.107
   1 2 Diacyl sn glycerol ditetradec 7 enoyl n C141 + ATP => ADP + H + 1 2 ditetradec 7 enoyl sn glycerol 3 phosphate  (cytosol)
   Genes: dgkA

30. Phosphatidylglycerol synthase n C141 (PGSA141), EC 2.7.8.5
   CDP 1 2 ditetradec 7 enoylglycerol + Glycerol 3 phosphate => CMP + H + Phosphatidylglycerophosphate ditetradec 7 enoyl n C141  (cytosol)
   Genes: pgsA

31. phosphatidylglycerol phosphate phosphatase n C141 (PGPP141), EC 3.1.3.27
   H2O + Phosphatidylglycerophosphate ditetradec 7 enoyl n C141 => Phosphatidylglycerol ditetradec 7 enoyl n C141 + Phosphate  (cytosol)
   Genes: pgpA or pgpB

32. Lysophospholipase L2 acyltransferase 2 acyl glycerophosphoethanolamine n C141 (LPLIPAL2ATE141)
   2 Acyl sn glycero 3 phosphoethanolamine n C141 + Phosphatidylglycerol ditetradec 7 enoyl n C141 => acyl phosphatidylglycerol n C141 + sn Glycero 3 phosphoethanolamine  (cytosol)
   Genes: pldB

33. Lysophospholipase L2 acyltransferase 2 acyl glycerophosphoglycerol n C141 (LPLIPAL2ATG141)
   2 Acyl sn glycero 3 phosphoglycerol n C141 + Phosphatidylglycerol ditetradec 7 enoyl n C141 => acyl phosphatidylglycerol n C141 + Glycerophosphoglycerol  (cytosol)
   Genes: pldB

34. Phosphatidylserine syntase n C141 (PSSA141), EC 2.7.8.8
   CDP 1 2 ditetradec 7 enoylglycerol + L Serine => CMP + H + phosphatidylserine ditetradec 7 enoyl n C141  (cytosol)
   Genes: pssA

35. Phosphatidylserine decarboxylase n C141 (PSD141), EC 4.1.1.65
   H + phosphatidylserine ditetradec 7 enoyl n C141 => CO2 + phosphatidylethanolamine ditetradec 7 enoyl n C141  (cytosol)
   Genes: psd

36. glycerol 3 phosphate acyltransferase C160 (G3PAT160), EC 2.3.1.15
   Glycerol 3 phosphate + Palmitoyl ACP n C160ACP => 1 hexadecanoyl sn glycerol 3 phosphate + acyl carrier protein  (cytosol)
   Genes: plsB

37. 1 hexadecanoyl sn glycerol 3 phosphate O acyltransferase n C160 (AGPAT160), EC 2.3.1.51
   1 hexadecanoyl sn glycerol 3 phosphate + Palmitoyl ACP n C160ACP => acyl carrier protein + 1 2 dihexadecanoyl sn glycerol 3 phosphate  (cytosol)
   Genes: plsC

38. CDP diacylglycerol synthetase n C160 (DASYN160), EC 2.7.7.41
   CTP + H + 1 2 dihexadecanoyl sn glycerol 3 phosphate => CDP 1 2 dihexadecanoylglycerol + Diphosphate  (cytosol)
   Genes: cdsA

39. CDP Diacylglycerol pyrophostatase n C160 (CDAPPA160), EC 3.6.1.26
   CDP 1 2 dihexadecanoylglycerol + H2O => CMP + 2 H + 1 2 dihexadecanoyl sn glycerol 3 phosphate  (cytosol)
   Genes: cdh

40. Phosphatidate phosphatase n C160 (PAPA160), EC 3.1.3.4
   H2O + 1 2 dihexadecanoyl sn glycerol 3 phosphate => 1 2 Diacyl sn glycerol dihexadecanoyl n C160 + Phosphate  (cytosol)
   Genes: pgpB

41. diacylglycerol kinase n C160 (DAGK160), EC 2.7.1.107
   1 2 Diacyl sn glycerol dihexadecanoyl n C160 + ATP => ADP + H + 1 2 dihexadecanoyl sn glycerol 3 phosphate  (cytosol)
   Genes: dgkA

42. Phosphatidylglycerol synthase n C160 (PGSA160), EC 2.7.8.5
   CDP 1 2 dihexadecanoylglycerol + Glycerol 3 phosphate => CMP + H + Phosphatidylglycerophosphate dihexadecanoyl n C160  (cytosol)
   Genes: pgsA

43. phosphatidylglycerol phosphate phosphatase n C160 (PGPP160), EC 3.1.3.27
   H2O + Phosphatidylglycerophosphate dihexadecanoyl n C160 => Phosphatidylglycerol dihexadecanoyl n C160 + Phosphate  (cytosol)
   Genes: pgpA or pgpB

44. Lysophospholipase L2 acyltransferase 2 acyl glycerophosphoethanolamine n C160 (LPLIPAL2ATE160)
   2 Acyl sn glycero 3 phosphoethanolamine n C160 + Phosphatidylglycerol dihexadecanoyl n C160 => acyl phosphatidylglycerol n C160 + sn Glycero 3 phosphoethanolamine  (cytosol)
   Genes: pldB

45. Lysophospholipase L2 acyltransferase 2 acyl glycerophosphoglycerol n C160 (LPLIPAL2ATG160)
   2 Acyl sn glycero 3 phosphoglycerol n C160 + Phosphatidylglycerol dihexadecanoyl n C160 => acyl phosphatidylglycerol n C160 + Glycerophosphoglycerol  (cytosol)
   Genes: pldB

46. Phosphatidylserine syntase n C160 (PSSA160), EC 2.7.8.8
   CDP 1 2 dihexadecanoylglycerol + L Serine => CMP + H + phosphatidylserine dihexadecanoyl n C160  (cytosol)
   Genes: pssA

47. Phosphatidylserine decarboxylase n C160 (PSD160), EC 4.1.1.65
   H + phosphatidylserine dihexadecanoyl n C160 => CO2 + phosphatidylethanolamine dihexadecanoyl n C160  (cytosol)
   Genes: psd

48. glycerol 3 phosphate acyltransferase C161 (G3PAT161), EC 2.3.1.15
   Glycerol 3 phosphate + cis hexadec 9 enoyl acyl carrier protein n C161 => 1 hexadec 9 enoyl sn glycerol 3 phosphate + acyl carrier protein  (cytosol)
   Genes: plsB

49. 1 hexadec 7 enoyl sn glycerol 3 phosphate O acyltransferase n C161 (AGPAT161), EC 2.3.1.51
   1 hexadec 9 enoyl sn glycerol 3 phosphate + cis hexadec 9 enoyl acyl carrier protein n C161 => acyl carrier protein + 1 2 dihexadec 9 enoyl sn glycerol 3 phosphate  (cytosol)
   Genes: plsC

50. CDP diacylglycerol synthetase n C161 (DASYN161), EC 2.7.7.41
   CTP + H + 1 2 dihexadec 9 enoyl sn glycerol 3 phosphate => CDP 1 2 dihexadec 9 enoylglycerol + Diphosphate  (cytosol)
   Genes: cdsA

51. CDP Diacylglycerol pyrophostatase n C161 (CDAPPA161), EC 3.6.1.26
   CDP 1 2 dihexadec 9 enoylglycerol + H2O => CMP + 2 H + 1 2 dihexadec 9 enoyl sn glycerol 3 phosphate  (cytosol)
   Genes: cdh

52. Phosphatidate phosphatase n C161 (PAPA161), EC 3.1.3.4
   H2O + 1 2 dihexadec 9 enoyl sn glycerol 3 phosphate => 1 2 Diacyl sn glycerol dihexadec 9 enoyl n C161 + Phosphate  (cytosol)
   Genes: pgpB

53. diacylglycerol kinase n C161 (DAGK161), EC 2.7.1.107
   1 2 Diacyl sn glycerol dihexadec 9 enoyl n C161 + ATP => ADP + H + 1 2 dihexadec 9 enoyl sn glycerol 3 phosphate  (cytosol)
   Genes: dgkA

54. Phosphatidylglycerol synthase n C161 (PGSA161), EC 2.7.8.5
   CDP 1 2 dihexadec 9 enoylglycerol + Glycerol 3 phosphate => CMP + H + Phosphatidylglycerophosphate dihexadec 9 enoyl n C161  (cytosol)
   Genes: pgsA

55. phosphatidylglycerol phosphate phosphatase n C161 (PGPP161), EC 3.1.3.27
   H2O + Phosphatidylglycerophosphate dihexadec 9 enoyl n C161 => Phosphatidylglycerol dihexadec 9 enoyl n C161 + Phosphate  (cytosol)
   Genes: pgpA or pgpB

56. cyclopropane fatty acid synthase Phosphatidylglycerol n C160 (CFAS160G), EC 2.1.1.79
   2 S Adenosyl L methionine + Phosphatidylglycerol dihexadec 9 enoyl n C161 => 2 S Adenosyl L homocysteine + cyclopropane phosphatidylglycerol dihexadec 9 10 cyclo anoyl n C160 cyclo + 2 H  (cytosol)
   Genes: cfa

57. Lysophospholipase L2 acyltransferase 2 acyl glycerophosphoethanolamine n C161 (LPLIPAL2ATE161)
   2 Acyl sn glycero 3 phosphoethanolamine n C161 + Phosphatidylglycerol dihexadec 9 enoyl n C161 => acyl phosphatidylglycerol n C161 + sn Glycero 3 phosphoethanolamine  (cytosol)
   Genes: pldB

58. Lysophospholipase L2 acyltransferase 2 acyl glycerophosphoglycerol n C161 (LPLIPAL2ATG161)
   2 Acyl sn glycero 3 phosphoglycerol n C161 + Phosphatidylglycerol dihexadec 9 enoyl n C161 => acyl phosphatidylglycerol n C161 + Glycerophosphoglycerol  (cytosol)
   Genes: pldB

59. Phosphatidylserine syntase n C161 (PSSA161), EC 2.7.8.8
   CDP 1 2 dihexadec 9 enoylglycerol + L Serine => CMP + H + phosphatidylserine dihexadec 9 enoyl n C161  (cytosol)
   Genes: pssA

60. Phosphatidylserine decarboxylase n C161 (PSD161), EC 4.1.1.65
   H + phosphatidylserine dihexadec 9 enoyl n C161 => CO2 + phosphatidylethanolamine dihexadec 9enoyl n C161  (cytosol)
   Genes: psd

61. cyclopropane fatty acid synthase Phosphatidylethanolamine n C160 (CFAS160E), EC 2.1.1.79
   2 S Adenosyl L methionine + phosphatidylethanolamine dihexadec 9enoyl n C161 => 2 S Adenosyl L homocysteine + cyclopropane phosphatidylethanolamine dihexadec 9 10 cyclo anoyl n C160 cyclo + 2 H  (cytosol)
   Genes: cfa

62. glycerol 3 phosphate acyltransferase C180 (G3PAT180), EC 2.3.1.15
   Glycerol 3 phosphate + Octadecanoyl ACP n C180ACP => 1 octadecanoyl sn glycerol 3 phosphate + acyl carrier protein  (cytosol)
   Genes: plsB

63. 1 octadecanoyl sn glycerol 3 phosphate O acyltransferase n C180 (AGPAT180), EC 2.3.1.51
   1 octadecanoyl sn glycerol 3 phosphate + Octadecanoyl ACP n C180ACP => acyl carrier protein + 1 2 dioctadecanoyl sn glycerol 3 phosphate  (cytosol)
   Genes: plsC

64. CDP diacylglycerol synthetase n C180 (DASYN180), EC 2.7.7.41
   CTP + H + 1 2 dioctadecanoyl sn glycerol 3 phosphate => CDP 1 2 dioctadecanoylglycerol + Diphosphate  (cytosol)
   Genes: cdsA

65. CDP Diacylglycerol pyrophostatase n C180 (CDAPPA180), EC 3.6.1.26
   CDP 1 2 dioctadecanoylglycerol + H2O => CMP + 2 H + 1 2 dioctadecanoyl sn glycerol 3 phosphate  (cytosol)
   Genes: cdh

66. Phosphatidate phosphatase n C180 (PAPA180), EC 3.1.3.4
   H2O + 1 2 dioctadecanoyl sn glycerol 3 phosphate => 1 2 Diacyl sn glycerol dioctadecanoyl n C180 + Phosphate  (cytosol)
   Genes: pgpB

67. diacylglycerol kinase n C180 (DAGK180), EC 2.7.1.107
   1 2 Diacyl sn glycerol dioctadecanoyl n C180 + ATP => ADP + H + 1 2 dioctadecanoyl sn glycerol 3 phosphate  (cytosol)
   Genes: dgkA

68. Phosphatidylglycerol synthase n C180 (PGSA180), EC 2.7.8.5
   CDP 1 2 dioctadecanoylglycerol + Glycerol 3 phosphate => CMP + H + Phosphatidylglycerophosphate dioctadecanoyl n C180  (cytosol)
   Genes: pgsA

69. phosphatidylglycerol phosphate phosphatase n C180 (PGPP180), EC 3.1.3.27
   H2O + Phosphatidylglycerophosphate dioctadecanoyl n C180 => Phosphatidylglycerol dioctadecanoyl n C180 + Phosphate  (cytosol)
   Genes: pgpA or pgpB

70. Lysophospholipase L2 acyltransferase 2 acyl glycerophosphoethanolamine n C180 (LPLIPAL2ATE180)
   2 Acyl sn glycero 3 phosphoethanolamine n C180 + Phosphatidylglycerol dioctadecanoyl n C180 => acyl phosphatidylglycerol n C180 + sn Glycero 3 phosphoethanolamine  (cytosol)
   Genes: pldB

71. Lysophospholipase L2 acyltransferase 2 acyl glycerophosphoglycerol n C180 (LPLIPAL2ATG180)
   2 Acyl sn glycero 3 phosphoglycerol n C180 + Phosphatidylglycerol dioctadecanoyl n C180 => acyl phosphatidylglycerol n C180 + Glycerophosphoglycerol  (cytosol)
   Genes: pldB

72. Phosphatidylserine syntase n C180 (PSSA180), EC 2.7.8.8
   CDP 1 2 dioctadecanoylglycerol + L Serine => CMP + H + phosphatidylserine dioctadecanoyl n C180  (cytosol)
   Genes: pssA

73. Phosphatidylserine decarboxylase n C180 (PSD180), EC 4.1.1.65
   H + phosphatidylserine dioctadecanoyl n C180 => CO2 + phosphatidylethanolamine dioctadecanoyl n C180  (cytosol)
   Genes: psd

74. glycerol 3 phosphate acyltransferase C181 (G3PAT181), EC 2.3.1.15
   Glycerol 3 phosphate + cis octadec 11 enoyl acyl carrier protein n C181 => 1 octadec 11 enoyl sn glycerol 3 phosphate + acyl carrier protein  (cytosol)
   Genes: plsB

75. 1 octadec 7 enoyl sn glycerol 3 phosphate O acyltransferase n C181 (AGPAT181), EC 2.3.1.51
   1 octadec 11 enoyl sn glycerol 3 phosphate + cis octadec 11 enoyl acyl carrier protein n C181 => acyl carrier protein + 1 2 dioctadec 11 enoyl sn glycerol 3 phosphate  (cytosol)
   Genes: plsC

76. CDP diacylglycerol synthetase n C181 (DASYN181), EC 2.7.7.41
   CTP + H + 1 2 dioctadec 11 enoyl sn glycerol 3 phosphate => CDP 1 2 dioctadec 11 enoylglycerol + Diphosphate  (cytosol)
   Genes: cdsA

77. CDP Diacylglycerol pyrophostatase n C181 (CDAPPA181), EC 3.6.1.26
   CDP 1 2 dioctadec 11 enoylglycerol + H2O => CMP + 2 H + 1 2 dioctadec 11 enoyl sn glycerol 3 phosphate  (cytosol)
   Genes: cdh

78. Phosphatidate phosphatase n C181 (PAPA181), EC 3.1.3.4
   H2O + 1 2 dioctadec 11 enoyl sn glycerol 3 phosphate => 1 2 Diacyl sn glycerol dioctadec 11 enoyl n C181 + Phosphate  (cytosol)
   Genes: pgpB

79. diacylglycerol kinase n C181 (DAGK181), EC 2.7.1.107
   1 2 Diacyl sn glycerol dioctadec 11 enoyl n C181 + ATP => ADP + H + 1 2 dioctadec 11 enoyl sn glycerol 3 phosphate  (cytosol)
   Genes: dgkA

80. Phosphatidylglycerol synthase n C181 (PGSA181), EC 2.7.8.5
   CDP 1 2 dioctadec 11 enoylglycerol + Glycerol 3 phosphate => CMP + H + Phosphatidylglycerophosphate dioctadec 11 enoyl n C181  (cytosol)
   Genes: pgsA

81. phosphatidylglycerol phosphate phosphatase n C181 (PGPP181), EC 3.1.3.27
   H2O + Phosphatidylglycerophosphate dioctadec 11 enoyl n C181 => Phosphatidylglycerol dioctadec 11 enoyl n C181 + Phosphate  (cytosol)
   Genes: pgpB or pgpA

82. cyclopropane fatty acid synthase Phosphatidylglycerol n C180 (CFAS180G), EC 2.1.1.79
   2 S Adenosyl L methionine + Phosphatidylglycerol dioctadec 11 enoyl n C181 => 2 S Adenosyl L homocysteine + cyclopropane phosphatidylglycerol dioctadec 11 12 cyclo anoyl n C180 cyclo + 2 H  (cytosol)
   Genes: cfa

83. Lysophospholipase L2 acyltransferase 2 acyl glycerophosphoethanolamine n C181 (LPLIPAL2ATE181)
   2 Acyl sn glycero 3 phosphoethanolamine n C181 + Phosphatidylglycerol dioctadec 11 enoyl n C181 => acyl phosphatidylglycerol n C181 + sn Glycero 3 phosphoethanolamine  (cytosol)
   Genes: pldB

84. Lysophospholipase L2 acyltransferase 2 acyl glycerophosphoglycerol n C181 (LPLIPAL2ATG181)
   2 Acyl sn glycero 3 phosphoglycerol n C181 + Phosphatidylglycerol dioctadec 11 enoyl n C181 => acyl phosphatidylglycerol n C181 + Glycerophosphoglycerol  (cytosol)
   Genes: pldB

85. Phosphatidylserine syntase n C181 (PSSA181), EC 2.7.8.8
   CDP 1 2 dioctadec 11 enoylglycerol + L Serine => CMP + H + phosphatidylserine dioctadec 11 enoyl n C181  (cytosol)
   Genes: pssA

86. Phosphatidylserine decarboxylase n C181 (PSD181), EC 4.1.1.65
   H + phosphatidylserine dioctadec 11 enoyl n C181 => CO2 + phosphatidylethanolamine dioctadec 11 enoyl n C181  (cytosol)
   Genes: psd

87. cyclopropane fatty acid synthase Phosphatidylethanolamine n C180 (CFAS180E), EC 2.1.1.79
   2 S Adenosyl L methionine + phosphatidylethanolamine dioctadec 11 enoyl n C181 => 2 S Adenosyl L homocysteine + cyclopropane phosphatidylethanolamine dioctadec 11 12 cyclo anoyl n C180 cyclo + 2 H  (cytosol)
   Genes: cfa

88. Phosphatidylserine syntase n C140 (PSSA140), EC 2.7.8.8
   CDP 1 2 ditetradecanoylglycerol + L Serine => CMP + H + phosphatidylserine ditetradecanoyl n C140  (cytosol)
   Genes: pssA

89. Phosphatidylserine decarboxylase n C140 (PSD140), EC 4.1.1.65
   H + phosphatidylserine ditetradecanoyl n C140 => CO2 + phosphatidylethanolamine ditetradecanoyl n C140  (cytosol)
   Genes: psd

90. Lysophospholipase L2 acyltransferase 2 acyl glycerophosphoglycerol n C120 (LPLIPAL2ATG120)
   2 Acyl sn glycero 3 phosphoglycerol n C120 + Phosphatidylglycerol didodecanoyl n C120 => acyl phosphatidylglycerol n C120 + Glycerophosphoglycerol  (cytosol)
   Genes: pldB

91. Phosphatidylserine syntase n C120 (PSSA120), EC 2.7.8.8
   CDP 1 2 didodecanoylglycerol + L Serine => CMP + H + phosphatidylserine didodecanoyl n C120  (cytosol)
   Genes: pssA

92. Phosphatidylserine decarboxylase n C120 (PSD120), EC 4.1.1.65
   H + phosphatidylserine didodecanoyl n C120 => CO2 + phosphatidylethanolamine didodecanoyl n C120  (cytosol)
   Genes: psd

93. Glycerophosphodiester phosphodiesterase Glycerophosphocholine (GPDDA1pp), EC 3.1.4.46
   sn Glycero 3 phosphocholine + H2O => Choline + Glycerol 3 phosphate + H  (periplasm)
   Genes: glpQ

94. Glycerophosphodiester phosphodiesterase Glycerophosphoserine (GPDDA3), EC 3.1.4.46
   Glycerophosphoserine + H2O => Glycerol 3 phosphate + H + L Serine  (cytosol)
   Genes: ugpQ

95. Glycerophosphodiester phosphodiesterase Glycerophosphoserine (GPDDA3pp), EC 3.1.4.46
   Glycerophosphoserine + H2O => Glycerol 3 phosphate + H + L Serine  (periplasm)
   Genes: glpQ

96. Glycerophosphodiester phosphodiesterase Glycerophosphoinositol (GPDDA5), EC 3.1.4.46
   sn Glycero 3 phospho 1 inositol + H2O => Glycerol 3 phosphate + H + myo Inositol  (cytosol)
   Genes: ugpQ

97. Glycerophosphodiester phosphodiesterase Glycerophosphoinositol (GPDDA5pp), EC 3.1.4.46
   sn Glycero 3 phospho 1 inositol + H2O => Glycerol 3 phosphate + H + myo Inositol  (periplasm)
   Genes: glpQ

98. Lysophospholipase L2 2 acylglycerophosphotidate n C120 (LPLIPAL2A120), EC 3.1.1.5
   2 dodecanoyl sn glycerol 3 phosphate + H2O => Dodecanoate n C120 + Glycerol 3 phosphate + 2 H  (cytosol)
   Genes: pldB

99. 2 acyl glycerophospho ethanolamine acyltransferase n C120 (2AGPEAT120), EC 2.3.1.40
   2 Acyl sn glycero 3 phosphoethanolamine n C120 + ATP + Dodecanoate n C120 => AMP + phosphatidylethanolamine didodecanoyl n C120 + Diphosphate  (cytosol)
   Genes: aas

100. 2 acyl glycerophospho glycerol acyltransferase n C120 (2AGPGAT120), EC 2.3.1.40
   2 Acyl sn glycero 3 phosphoglycerol n C120 + ATP + Dodecanoate n C120 => AMP + Phosphatidylglycerol didodecanoyl n C120 + Diphosphate  (cytosol)
   Genes: aas

101. Lysophospholipase L2 2 acylglycerophosphotidate n C140 (LPLIPAL2A140), EC 3.1.1.5
   2 tetradecanoyl sn glycerol 3 phosphate + H2O => Glycerol 3 phosphate + 2 H + tetradecanoate n C140  (cytosol)
   Genes: pldB

102. 2 acyl glycerophospho ethanolamine acyltransferase n C140 (2AGPEAT140), EC 2.3.1.40
   2 Acyl sn glycero 3 phosphoethanolamine n C140 + ATP + tetradecanoate n C140 => AMP + phosphatidylethanolamine ditetradecanoyl n C140 + Diphosphate  (cytosol)
   Genes: aas

103. 2 acyl glycerophospho glycerol acyltransferase n C140 (2AGPGAT140), EC 2.3.1.40
   2 Acyl sn glycero 3 phosphoglycerol n C140 + ATP + tetradecanoate n C140 => AMP + Phosphatidylglycerol ditetradecanoyl n C140 + Diphosphate  (cytosol)
   Genes: aas

104. Lysophospholipase L2 2 acylglycerophosphotidate n C141 (LPLIPAL2A141), EC 3.1.1.5
   2 tetradec 7 enoyl sn glycerol 3 phosphate + H2O => Glycerol 3 phosphate + 2 H + tetradecenoate n C141  (cytosol)
   Genes: pldB

105. 2 acyl glycerophospho ethanolamine acyltransferase n C141 (2AGPEAT141), EC 2.3.1.40
   2 Acyl sn glycero 3 phosphoethanolamine n C141 + ATP + tetradecenoate n C141 => AMP + phosphatidylethanolamine ditetradec 7 enoyl n C141 + Diphosphate  (cytosol)
   Genes: aas

106. 2 acyl glycerophospho glycerol acyltransferase n C141 (2AGPGAT141), EC 2.3.1.40
   2 Acyl sn glycero 3 phosphoglycerol n C141 + ATP + tetradecenoate n C141 => AMP + Phosphatidylglycerol ditetradec 7 enoyl n C141 + Diphosphate  (cytosol)
   Genes: aas

107. Lysophospholipase L2 2 acylglycerophosphotidate n C160 (LPLIPAL2A160), EC 3.1.1.5
   2 hexadecanoyl sn glycerol 3 phosphate + H2O => Glycerol 3 phosphate + 2 H + Hexadecanoate n C160  (cytosol)
   Genes: pldB

108. 2 acyl glycerophospho ethanolamine acyltransferase n C160 (2AGPEAT160), EC 2.3.1.40
   2 Acyl sn glycero 3 phosphoethanolamine n C160 + ATP + Hexadecanoate n C160 => AMP + phosphatidylethanolamine dihexadecanoyl n C160 + Diphosphate  (cytosol)
   Genes: aas

109. 2 acyl glycerophospho glycerol acyltransferase n C160 (2AGPGAT160), EC 2.3.1.40
   2 Acyl sn glycero 3 phosphoglycerol n C160 + ATP + Hexadecanoate n C160 => AMP + Phosphatidylglycerol dihexadecanoyl n C160 + Diphosphate  (cytosol)
   Genes: aas

110. Lysophospholipase L2 2 acylglycerophosphotidate n C161 (LPLIPAL2A161), EC 3.1.1.5
   2 hexadec 9 enoyl sn glycerol 3 phosphate + H2O => Glycerol 3 phosphate + 2 H + Hexadecenoate n C161  (cytosol)
   Genes: pldB

111. 2 acyl glycerophospho ethanolamine acyltransferase n C161 (2AGPEAT161), EC 2.3.1.40
   2 Acyl sn glycero 3 phosphoethanolamine n C161 + ATP + Hexadecenoate n C161 => AMP + phosphatidylethanolamine dihexadec 9enoyl n C161 + Diphosphate  (cytosol)
   Genes: aas

112. 2 acyl glycerophospho glycerol acyltransferase n C161 (2AGPGAT161), EC 2.3.1.40
   2 Acyl sn glycero 3 phosphoglycerol n C161 + ATP + Hexadecenoate n C161 => AMP + Phosphatidylglycerol dihexadec 9 enoyl n C161 + Diphosphate  (cytosol)
   Genes: aas

113. Lysophospholipase L2 2 acylglycerophosphotidate n C180 (LPLIPAL2A180), EC 3.1.1.5
   2 octadecanoyl sn glycerol 3 phosphate + H2O => Glycerol 3 phosphate + 2 H + octadecanoate n C180  (cytosol)
   Genes: pldB

114. 2 acyl glycerophospho ethanolamine acyltransferase n C180 (2AGPEAT180), EC 2.3.1.40
   2 Acyl sn glycero 3 phosphoethanolamine n C180 + ATP + octadecanoate n C180 => AMP + phosphatidylethanolamine dioctadecanoyl n C180 + Diphosphate  (cytosol)
   Genes: aas

115. 2 acyl glycerophospho glycerol acyltransferase n C180 (2AGPGAT180), EC 2.3.1.40
   2 Acyl sn glycero 3 phosphoglycerol n C180 + ATP + octadecanoate n C180 => AMP + Phosphatidylglycerol dioctadecanoyl n C180 + Diphosphate  (cytosol)
   Genes: aas